One subsystem of L_lactis_310 (DriesClose/Validation-PaRMMoSaHN), a genome-scale metabolic model of an organism or community that the file does not name: 34 reactions and 3 genes.

1. sn-Glycerol-3-phosphate:NAD+ 2-oxidoreductase, EC 1.1.1.8
   H+ + NADH + Glycerone-phosphate -> NAD + Glycerol-3-phosphate  (cytosol)
   Genes: MAHDIM_07610

2. sn-Glycerol-3-phosphate:NADP+ 2-oxidoreductase, EC 1.1.1.94
   H+ + NADPH + Glycerone-phosphate -> NADP + Glycerol-3-phosphate  (cytosol)
   Genes: MAHDIM_07610

3. Acyl-CoA:2-acyl-sn-glycerol-3-phosphate O-acyltransferase, EC 2.3.1.51
   Acyl-CoA + 2-Acyl-sn-glycerol 3-phosphate -> H+ + CoA + 1,2-diacyl-sn-glycerol 3-phosphate  (cytosol)
   Genes: MAHDIM_00875

4. CTP:phosphatidate cytidyltransferase, EC 2.7.7.41
   CTP + 1,2-diacyl-sn-glycerol 3-phosphate <-> PPi + H+ + CDP-diacylglycerol  (cytosol)
   Genes: MAHDIM_12135

5. 1-tetradecanoyl-sn-glycerol 3-phosphate O-acyltransferase (n-C12:0), EC 2.3.1.51
   H+ + Dodecanoyl-ACP + 1-dodecanoyl-sn-glycerol 3-phosphate -> ACP + 1,2-didodecanoyl-sn-glycerol 3-phosphate  (cytosol)
   Genes: MAHDIM_00875

6. 1-tetradecanoyl-sn-glycerol 3-phosphate O-acyltransferase (n-C14:0), EC 2.3.1.51
   H+ + Myristoyl-ACP + 1-tetradecanoyl-sn-glycerol 3-phosphate <-> ACP + 1,2-ditetradecanoyl-sn-glycerol 3-phosphate  (cytosol)
   Genes: MAHDIM_00875

7. CDP-diacylglycerol synthetase (n-C14:0), EC 2.7.7.41
   CTP + 1,2-ditetradecanoyl-sn-glycerol 3-phosphate -> PPi + H+ + CDP-1,2-ditetradecanoylglycerol  (cytosol)
   Genes: MAHDIM_12135

8. CDP-diacylglycerol synthetase (n-C12:0), EC 2.7.7.41
   CTP + 1,2-didodecanoyl-sn-glycerol 3-phosphate -> PPi + H+ + CDP-1,2-didodecanoylglycerol  (cytosol)
   Genes: MAHDIM_12135

9. 1-tetradec-7-enoyl-sn-glycerol 3-phosphate O-acyltransferase (n-C14:1), EC 2.3.1.51
   Tetradecenoyl-ACP + 1-tetradec-7-enoyl-sn-glycerol 3-phosphate -> ACP + 1,2-ditetradec-7-enoyl-sn-glycerol 3-phosphate  (cytosol)
   Genes: MAHDIM_00875

10. CDP-diacylglycerol synthetase (n-C14:1), EC 2.7.7.41
   CTP + 1,2-ditetradec-7-enoyl-sn-glycerol 3-phosphate -> PPi + H+ + CDP-1,2-ditetradec-7-enoylglycerol  (cytosol)
   Genes: MAHDIM_12135

11. 1-hexadecanoyl-sn-glycerol 3-phosphate O-acyltransferase (n-C16:0), EC 2.3.1.51
   Palmitoyl-ACP + 1-hexadecanoyl-sn-glycerol 3-phosphate -> ACP + 1,2-dihexadecanoyl-sn-glycerol 3-phosphate  (cytosol)
   Genes: MAHDIM_00875

12. CDP-diacylglycerol synthetase (n-C16:0), EC 2.7.7.41
   CTP + 1,2-dihexadecanoyl-sn-glycerol 3-phosphate -> PPi + H+ + CDP-1,2-dihexadecanoylglycerol  (cytosol)
   Genes: MAHDIM_12135

13. 1-hexadec-7-enoyl-sn-glycerol 3-phosphate O-acyltransferase (n-C16:1), EC 2.3.1.51
   Hexadecenoyl-ACP + 1-hexadec-9-enoyl-sn-glycerol 3-phosphate -> ACP + 1,2-dihexadec-9-enoyl-sn-glycerol 3-phosphate  (cytosol)
   Genes: MAHDIM_00875

14. CDP-diacylglycerol synthetase (n-C16:1), EC 2.7.7.41
   CTP + 1,2-dihexadec-9-enoyl-sn-glycerol 3-phosphate -> PPi + H+ + CDP-1,2-dihexadec-9-enoylglycerol  (cytosol)
   Genes: MAHDIM_12135

15. 1-octadecanoyl-sn-glycerol 3-phosphate O-acyltransferase (n-C18:0), EC 2.3.1.51
   H+ + Octadecanoyl-ACP + 1-octadecanoyl-sn-glycerol 3-phosphate -> ACP + 1,2-dioctadecanoyl-sn-glycerol 3-phosphate  (cytosol)
   Genes: MAHDIM_00875

16. CDP-diacylglycerol synthetase (n-C18:0), EC 2.7.7.41
   CTP + 1,2-dioctadecanoyl-sn-glycerol 3-phosphate -> PPi + H+ + CDP-1,2-dioctadecanoylglycerol  (cytosol)
   Genes: MAHDIM_12135

17. 1-octadec-7-enoyl-sn-glycerol 3-phosphate O-acyltransferase (n-C18:1), EC 2.3.1.51
   Octadecenoyl-ACP + 1-octadec-11-enoyl-sn-glycerol 3-phosphate -> ACP + 1,2-dioctadec-11-enoyl-sn-glycerol 3-phosphate  (cytosol)
   Genes: MAHDIM_00875

18. CDP-diacylglycerol synthetase (n-C18:1), EC 2.7.7.41
   CTP + 1,2-dioctadec-11-enoyl-sn-glycerol 3-phosphate -> PPi + H+ + CDP-1,2-dioctadec-11-enoylglycerol  (cytosol)
   Genes: MAHDIM_12135

19. palmitoyl-1-acylglycerol-3-phosphate O-acyltransferase, EC 2.3.1.51
   Palmitoyl-CoA + 1-hexadecanoyl-sn-glycerol 3-phosphate -> CoA + 1,2-dihexadecanoyl-sn-glycerol 3-phosphate  (cytosol)
   Genes: MAHDIM_00875

20. myristoyl-1-acylglycerol-3-phosphate O-acyltransferase, EC 2.3.1.51
   H+ + Myristoyl-CoA + 1-tetradecanoyl-sn-glycerol 3-phosphate -> CoA + 1,2-ditetradecanoyl-sn-glycerol 3-phosphate  (cytosol)
   Genes: MAHDIM_00875

21. stearoyl-1-acylglycerol-3-phosphate O-acyltransferase, EC 2.3.1.51
   H+ + strcoa + 1-octadecanoyl-sn-glycerol 3-phosphate -> CoA + 1,2-dioctadecanoyl-sn-glycerol 3-phosphate  (cytosol)
   Genes: MAHDIM_00875

22. isoheptadecanoyl-1-acylglycerol-3-phosphate O-acyltransferase, EC 2.3.1.51
   fa11coa + 1-isoheptadecanoyl-sn-glycerol 3-phosphate -> H+ + CoA + 1,2-diisoheptadecanoyl-sn-glycerol 3-phosphate  (cytosol)
   Genes: MAHDIM_00875

23. isoheptadecanoyl-phosphatidate cytidylyltransferase, EC 2.7.7.41
   CTP + 1,2-diisoheptadecanoyl-sn-glycerol 3-phosphate <-> PPi + H+ + CDP-1,2-diisoheptadecanoylglycerol  (cytosol)
   Genes: MAHDIM_12135

24. anteisoheptadecanoyl-1-acylglycerol-3-phosphate O-acyltransferase, EC 2.3.1.51
   fa12coa + 1-anteisoheptadecanoyl-sn-glycerol 3-phosphate -> H+ + CoA + 1,2-dianteisoheptadecanoyl-sn-glycerol 3-phosphate  (cytosol)
   Genes: MAHDIM_00875

25. anteisoheptadecanoyl-phosphatidate cytidylyltransferase, EC 2.7.7.41
   CTP + 1,2-dianteisoheptadecanoyl-sn-glycerol 3-phosphate <-> PPi + H+ + CDP-1,2-dianteisoheptadecanoylglycerol  (cytosol)
   Genes: MAHDIM_12135

26. isotetradecanoyl-1-acylglycerol-3-phosphate O-acyltransferase, EC 2.3.1.51
   fa1coa + 1-isotetradecanoyl-sn-glycerol 3-phosphate -> H+ + CoA + 1,2-diisotetradecanoyl-sn-glycerol 3-phosphate  (cytosol)
   Genes: MAHDIM_00875

27. isotetradecanoyl-phosphatidate cytidylyltransferase, EC 2.7.7.41
   CTP + 1,2-diisotetradecanoyl-sn-glycerol 3-phosphate <-> PPi + H+ + CDP-1,2-diisotetradecanoylglycerol  (cytosol)
   Genes: MAHDIM_12135

28. isopentadecanoyl-1-acylglycerol-3-phosphate O-acyltransferase, EC 2.3.1.51
   fa3coa + 1-isopentadecanoyl-sn-glycerol 3-phosphate -> H+ + CoA + 1,2-diisopentadecanoyl-sn-glycerol 3-phosphate  (cytosol)
   Genes: MAHDIM_00875

29. isopentadecanoyl-phosphatidate cytidylyltransferase, EC 2.7.7.41
   CTP + 1,2-diisopentadecanoyl-sn-glycerol 3-phosphate <-> PPi + H+ + CDP-1,2-diisopentadecanoylglycerol  (cytosol)
   Genes: MAHDIM_12135

30. anteisopentadecanoyl-1-acylglycerol-3-phosphate O-acyltransferase, EC 2.3.1.51
   fa4coa + 1-anteisopentadecanoyl-sn-glycerol 3-phosphate -> H+ + CoA + 1,2-dianteisopentadecanoyl-sn-glycerol 3-phosphate  (cytosol)
   Genes: MAHDIM_00875

31. anteisopentadecanoyl-phosphatidate cytidylyltransferase, EC 2.7.7.41
   CTP + 1,2-dianteisopentadecanoyl-sn-glycerol 3-phosphate <-> PPi + H+ + CDP-1,2-dianteisopentadecanoylglycerol  (cytosol)
   Genes: MAHDIM_12135

32. isohexadecanoyl-1-acylglycerol-3-phosphate O-acyltransferase, EC 2.3.1.51
   fa6coa + 1-isohexadecanoyl-sn-glycerol 3-phosphate -> H+ + CoA + 1,2-diisohexadecanoyl-sn-glycerol 3-phosphate  (cytosol)
   Genes: MAHDIM_00875

33. isohexadecanoyl-phosphatidate cytidylyltransferase, EC 2.7.7.41
   CTP + 1,2-diisohexadecanoyl-sn-glycerol 3-phosphate <-> PPi + H+ + CDP-1,2-diisohexadecanoylglycerol  (cytosol)
   Genes: MAHDIM_12135

34. CDP-2-O-(3'-hydroxy)geranyl-3-O-geranyl-sn-glycerol synthase, EC 2.7.7.41
   CTP + 2-O-(3’-hydroxy)geranyl-3-O-geranyl-sn-glycerol -> PPi + CDP-2-O-(3’-hydroxy)geranyl-3-O-geranyl-sn-glycerol  (cytosol)
   Genes: MAHDIM_12135

Subsystem: CDP-diacylglycerol biosynthesis I